868 (emmaatlls/git_repository_emma): Aromatic Compounds Degradation, B Ketoadipate pathway
Organism: an organism or community that the file does not name
8 reactions and 10 genes.
The model file names no subsystems; reactions are grouped by the subsystem or pathway that their identifiers have in BiGG, VMH, KEGG or MetaCyc, so a group may be only a fragment of its pathway.

1. 4 hydroxybenzoate NADPHoxygen oxidoreductase  3 hydroxylating (4HBHYOX), EC 1.14.13.2, 1.14.13.33
   4-Hydroxybenzoate + H+ + NADPH + O2 => 3,4-Dihydroxybenzoate + H2O + NADP+  (cytosol)
   Genes: NCJNGA_03655

2. Protocatechuate 3 4 dioxygenase (PCADYOX), EC 1.13.11.3
   3,4-Dihydroxybenzoate + O2 => Cis,cis-Butadiene-1,2,4-tricarboxylate + 2 H+  (cytosol)
   Genes: NCJNGA_03653 and NCJNGA_03654

3. 3 carboxy cis cis muconate cycloisomerase (MUCCY_kt), EC 5.5.1.2
   Cis,cis-Butadiene-1,2,4-tricarboxylate + H+ => 4-Carboxymuconolactone  (cytosol)
   Genes: NCJNGA_04325

4. 4-CARBOXYMUCONOLACTONE-DECARBOXYLASE-RXN (4CMLCL_kt), EC 4.1.1.44
   4-Carboxymuconolactone + H+ => 5-Oxo-4,5-dihydrofuran-2-acetate + CO2  (cytosol)
   Genes: NCJNGA_04539

5. 3-oxoadipate enol-lactone hydrolase (OXOAEL), EC 3.1.1.24
   5-Oxo-4,5-dihydrofuran-2-acetate + H2O => 3-Oxoadipate + H+  (cytosol)
   Genes: NCJNGA_02792

6. 3-oxoadipate CoA-transferase (3OADPCOAT), EC 2.8.3.6
   3-Oxoadipate + Succinyl-CoA => 3-Oxoadipyl-CoA + Succinate  (cytosol)
   Genes: NCJNGA_00048 and NCJNGA_00049

7. Dehydroshikimate dehydratase (DHSKDH), EC 4.2.1.118
   3-Dehydroshikimate => 3,4-Dihydroxybenzoate + H2O  (cytosol)
   Genes: NCJNGA_04924

8. Vanillateoxygen oxidoreductase  demethylating (VNTDM), EC 1.14.13.82
   H+ + NADH + O2 + Vanillate => 3,4-Dihydroxybenzoate + Formaldehyde + H2O + NAD+  (cytosol)
   Genes: NCJNGA_02532